Reactions with no subsystem in Enterobacter cloacae subsp. dissolvens SDM
Subsystem of Path2Models BMID000000142534, a genome-scale metabolic model of Enterobacter cloacae subsp. dissolvens SDM. It holds 21 reactions and 60 genes.

- AH2 + fumarate(2-) ⇌ succinate(2-) + an oxidized electron acceptor in the intracellular. succinate:acceptor oxidoreductase (EC 1.3.99.1), encoded by A3UG_02015 or A3UG_02020 or A3UG_02025 or A3UG_02030 or A3UG_06495 or A3UG_06500 or A3UG_06505 or A3UG_06510 or A3UG_14535.
- H(+) + succinate(2-) + cystathionine ⇌ L-cysteine zwitterion + O-succinyl-L-homoserinate(1-) in the intracellular. R02508 (EC 2.5.1.48), encoded by A3UG_22400.
- H(+) + thioredoxin + trioxidosulfanidosulfate(1-) + O-acetyl-L-serine zwitterion ⇌ thioredoxin disulfide + acetate + L-cysteine zwitterion + HSO(3)(-) in the intracellular. O3-acetyl-L-serine:thiosulfate 2-amino-2-carboxyethyltransferase (reducing, L-cysteine-forming) (EC 2.5.1.47, 2.5.1.49, 4.2.99.8), encoded by A3UG_05150 or A3UG_16465 or A3UG_16490.
- citrate ⇌ acetate + oxaloacetate in the intracellular. citrate oxaloacetate-lyase (forming acetate from the pro-S carboxymethyl group of citrate) (EC 4.1.3.6), encoded by A3UG_19010 or A3UG_19015 or A3UG_19020 or A3UG_06490.
- 2 H2O + formaldehyde ⇌ methanol + hydrogen peroxide in the intracellular. methanol:hydrogen-peroxide oxidoreductase (EC 1.11.1.21, 1.11.1.6, 1.11.1.7), encoded by A3UG_04675 or A3UG_09095 or A3UG_22385.
- C15814 ⇌ C15815 in the intracellular. R07462 (EC 2.7.7.73), encoded by A3UG_01270.
- 2-iminoacetate + C15815 + L-tyrosine zwitterion ⇌ 4-methyl-5-(2-phosphonatooxyethyl)thiazole(2-) in the intracellular. R07465, encoded by A3UG_01260.
- 4-methyl-5-(2-phosphonatooxyethyl)thiazole(2-) ⇌ C15815 + 1-deoxy-D-xylulose 5-phosphate(2-) + L-tyrosine zwitterion in the intracellular. R07464, encoded by A3UG_01260 or A3UG_01255.
- H2O + cystathionine ⇌ homocysteine zwitterion + NH4(+) + pyruvate in the intracellular. Cystathionine L-homocysteine-lyase (deaminating) (EC 4.4.1.8), encoded by A3UG_09745 or A3UG_19205.
- pyruvate + 2-Hydroxyethyl-ThPP ⇌ H(+) + 2-acetyllactate + Thiamine diphosphate in the intracellular. 2-Acetolactate pyruvate-lyase (carboxylating) (EC 2.2.1.6), encoded by A3UG_00165 or A3UG_00170 or A3UG_03610 or A3UG_03615 or A3UG_05865 or A3UG_22285 or A3UG_22290.
- CoA + pyruvate + NAD(+) ⇌ NADH(2-) + CO(2) + acetyl-CoA(4-) in the intracellular. pyruvate:NAD+ 2-oxidoreductase (CoA-acetylating) (EC 1.2.1.-, 1.2.1.51, 1.2.4.1, 1.8.1.4, 2.3.1.12), encoded by A3UG_03795 or A3UG_03800 or A3UG_03805 or A3UG_07030 or A3UG_07525 or A3UG_19930.
- acetyl-CoA(4-) + Carboxybiotin-carboxyl-carrier protein ⇌ malonyl-CoA(5-) + Holo-[carboxylase] in the intracellular. Acetyl-CoA:carbon-dioxide ligase (ADP-forming) (EC 6.4.1.2), encoded by A3UG_04140 or A3UG_16210 or A3UG_20580 or A3UG_20585.
- ATP + bicarbonate + Holo-[carboxylase] ⇌ Carboxybiotin-carboxyl-carrier protein + ADP + phosphate in the intracellular. biotin-carboxyl-carrier-protein:carbon-dioxide ligase (ADP-forming) (EC 6.3.4.14), encoded by A3UG_20585 or A3UG_04140 or A3UG_16210 or A3UG_20580.
- CoA + 2-oxoglutarate + NAD(+) ⇌ NADH(2-) + CO(2) + succinyl-CoA(5-) in the intracellular. 2-Oxoglutarate dehydrogenase complex (EC 1.2.1.52, 1.2.4.2, 1.8.1.4, 2.3.1.61), encoded by A3UG_03805 or A3UG_06515 or A3UG_06520.
- 2 H(+) + 2-oxoglutarate + Enzyme N6-(lipoyl)lysine ⇌ CO(2) + [Dihydrolipoyllysine-residue succinyltransferase] S-succinyldihydrolipoyllysine in the intracellular. 2-oxoglutarate:[dihydrolipoyllysine-residue succinyltransferase]-lipoyllysine 2-oxidoreductase (decarboxylating, acceptor-succinylating) (EC 1.2.4.2), encoded by A3UG_03805 or A3UG_06515 or A3UG_06520.
- H(+) + formate ⇌ CO(2) + H2 in the intracellular. R09094, encoded by A3UG_01645 or A3UG_01650 or A3UG_09375 or A3UG_11745 or A3UG_11750 or A3UG_11755 or A3UG_22650 or A3UG_22655 or A3UG_22660 or A3UG_22665.
- NAD(+) + (2R,3S)-3-isopropylmalate(2-) ⇌ NADH(2-) + CO(2) + 4-methyl-2-oxopentanoate in the intracellular. RXN-13158.c (EC 1.1.1.85), encoded by A3UG_03595.
- 3 H(+) + 2 NADH(2-) + L-histidine zwitterion ⇌ L-histidinol(1+) + H2O + 2 NAD(+) in the intracellular. L-Histidinol:NAD+ oxidoreductase (EC 1.1.1.23), encoded by A3UG_15030.
- isocitrate(3-) ⇌ citrate in the intracellular. citrate hydroxymutase (EC 4.2.1.3), encoded by A3UG_03820 or A3UG_12810.
- (2S)-2-isopropylmalate(2-) ⇌ (2R,3S)-3-isopropylmalate(2-) in the intracellular. 3-isopropylmalate dehydratase (EC 4.2.1.33), encoded by A3UG_03590 or A3UG_03585.
- glycine + L-tyrosine zwitterion + L-aspartate(1-) + L-lysinium(1+) + L-threonine zwitterion + L-isoleucine zwitterion + L-leucine zwitterion + L-valine zwitterion + L-argininium(1+) + L-asparagine zwitterion + glutamate(1-) + L-glutamine zwitterion + L-proline + L-histidine zwitterion + L-alanine zwitterion + L-serine + L-cysteine zwitterion + L-methionine zwitterion + L-phenylalanine + L-tryptophan zwitterion + AMP + GMP(3-) + CMP + UMP(2-) + dAMP + dGMP(2-) + dCMP(2-) + dTMP + glycogen + ATP → ADP + phosphate + biomass in the biomass. BIOMASS_REACTION, no gene assigned.

Genes: A3UG_02015, A3UG_02020, A3UG_02025, A3UG_02030, A3UG_06495, A3UG_06500, A3UG_06505, A3UG_06510, A3UG_14535, A3UG_19010, A3UG_19015, A3UG_19020, A3UG_06490, A3UG_20585, A3UG_04140, A3UG_16210, A3UG_20580, A3UG_05150, A3UG_16465, A3UG_16490, A3UG_00165, A3UG_00170, A3UG_03610, A3UG_03615, A3UG_05865, A3UG_22285, A3UG_22290, A3UG_04675, A3UG_09095, A3UG_22385, A3UG_01260, A3UG_01255, A3UG_01270, A3UG_22400, A3UG_09745, A3UG_19205, A3UG_03820, A3UG_12810, A3UG_03795, A3UG_03800, A3UG_03805, A3UG_07030, A3UG_07525, A3UG_19930, A3UG_06515, A3UG_06520, A3UG_01645, A3UG_01650, A3UG_09375, A3UG_11745, A3UG_11750, A3UG_11755, A3UG_22650, A3UG_22655, A3UG_22660, A3UG_22665, A3UG_03595, A3UG_03590, A3UG_03585, A3UG_15030